KBase model GCF_000196095.1: beta-Alanine metabolism
Organism: Vibrio parahaemolyticus RIMD 2210633
5 reactions and 7 genes.
The model file names no subsystems; reactions are grouped by the subsystem or pathway that their identifiers have in BiGG, VMH, KEGG or MetaCyc, so a group may be only a fragment of its pathway.

1. 3-Oxopropanoate:NAD+ oxidoreductase (decarboxylating, CoA-acetylating) (rxn00501_c0), EC 1.2.1.18, 1.2.1.27
   NAD + CoA + 3-Oxopropanoate <-> NADH + CO2 + Acetyl-CoA  (cytosol)
   Genes: VP_RS18185 and VP_RS20545

2. 3-Hydroxypropionyl-CoA hydro-lyase (rxn02181_c0), EC 4.2.1.116, 4.2.1.17
   3-Hydroxypropanoyl-CoA <-> H2O + Acrylyl-CoA  (cytosol)
   Genes: fadJ and fadB

3. L-Alanine:3-oxopropanoate aminotransferase (rxn00656_c0), EC 2.6.1.18
   L-Alanine + 3-Oxopropanoate -> Pyruvate + beta-Alanine  (cytosol)

4. 3-aminopropanal:NAD+ oxidoreductase (rxn00653_c0), EC 1.2.1.-, 1.2.1.19, 1.2.1.3
   NADH + 2 H+ + beta-Alanine <-> H2O + NAD + 3-Aminopropanal  (cytosol)
   Genes: VP_RS18825 and exaC

5. (R)-Pantoate:beta-alanine ligase (AMP-forming) (rxn01791_c0), EC 6.3.2.1
   ATP + beta-Alanine + Pantoate -> PPi + AMP + 2 H+ + PAN  (cytosol)
   Genes: panC